Pentose and glucuronate interconversions in Lacticaseibacillus rhamnosus
Subsystem of Lactobacillus rhamnosus strain Lrh8 (Tjmoutinho/Lactobacillus), a genome-scale metabolic model of Lacticaseibacillus rhamnosus. It holds 14 reactions and 17 genes.
The model file names no subsystems; reactions are grouped by the subsystem or pathway that their identifiers have in BiGG, VMH, KEGG or MetaCyc, so a group may be only a fragment of its pathway.

1. L-ribulose-5-phosphate 4-epimerase, EC 5.1.3.4
   L-ribulose-5-phosphate <=> D-Xylulose5-phosphate  (cytosol)
   Genes: 47715_._138_._peg_._2030

2. ATP:D-xylulose 5-phosphotransferase, EC 2.7.1.17
   ATP + D-Lyxulose <=> ADP + H+ + D-Xylulose5-phosphate  (cytosol)
   Genes: 47715_._138_._peg_._2050

3. ATP:D-ribulose 5-phosphotransferase, EC 2.7.1.16, 2.7.1.47
   ATP + D-Ribulose <=> ADP + H+ + D-Ribulose5-phosphate  (cytosol)
   Genes: 47715_._138_._peg_._2370

4. D-xylose aldose-ketose-isomerase, EC 5.3.1.5
   Xylose <=> D-Lyxulose  (cytosol)
   Genes: 47715_._138_._peg_._196 or 47715_._138_._peg_._259

5. UTP:alpha-D-glucose-1-phosphate uridylyltransferase, EC 2.7.7.9
   UTP + Glucose-1-phosphate <=> PPi + UDP-glucose  (cytosol)
   Genes: 47715_._138_._peg_._171

6. D-Galacturonate aldose-ketose-isomerase, EC 5.3.1.12
   D-Galacturonate <=> D-Tagaturonate  (cytosol)
   Genes: 47715_._138_._peg_._491 or 47715_._138_._peg_._492

7. ATP:L-xylulose 1-phosphotransferase, EC 2.7.1.5
   ATP + L-Lyxulose <=> ADP + H+ + L-Xylulose 1-phosphate  (cytosol)
   Genes: 47715_._138_._peg_._2500 or 47715_._138_._peg_._2505

8. L-xylulose 1-phosphate glycolaldehyde-lyase (glycerone-phosphate-forming), EC 4.1.2.19
   L-Xylulose 1-phosphate <=> Glycerone-phosphate + Glycolaldehyde  (cytosol)
   Genes: 47715_._138_._peg_._1065

9. L-ribulose-5-phosphate 3-epimerase, EC 5.-.-.-, 5.1.3.1, 5.1.3.22
   L-ribulose-5-phosphate <=> L-Xylulose 5-phosphate  (cytosol)
   Genes: 47715_._138_._peg_._1773 or 47715_._138_._peg_._2455

10. D-Mannonate:NAD+ 5-oxidoreductase, EC 1.1.1.57
   NAD + D-Mannonate <=> NADH + H+ + D-Fructuronate  (cytosol)
   Genes: 47715_._138_._peg_._494

11. D-glucuronate aldose-ketose-isomerase, EC 5.3.1.12
   Glucuronate <=> D-Fructuronate  (cytosol)
   Genes: 47715_._138_._peg_._491 or 47715_._138_._peg_._492

12. L-Arabitol:NADP+ 1-oxidoreductase, EC 1.1.1.21
   NADP + L-Lyxitol <=> NADPH + H+ + L-Arabinose  (cytosol)
   Genes: 47715_._138_._peg_._1600

13. L-Arabinose aldose-ketose-isomerase, EC 5.3.1.4
   L-Arabinose <=> L-Ribulose  (cytosol)
   Genes: 47715_._138_._peg_._2330

14. D-mannonate hydro-lyase, EC 4.2.1.8
   D-Mannonate => H2O + 2-keto-3-deoxygluconate  (cytosol)
   Genes: 47715_._138_._peg_._493

Genes: 47715_._138_._peg_._2050, 47715_._138_._peg_._2030, 47715_._138_._peg_._2370, 47715_._138_._peg_._2330, 47715_._138_._peg_._196, 47715_._138_._peg_._259, 47715_._138_._peg_._171, 47715_._138_._peg_._491, 47715_._138_._peg_._492, 47715_._138_._peg_._2500, 47715_._138_._peg_._2505, 47715_._138_._peg_._1773, 47715_._138_._peg_._2455, 47715_._138_._peg_._494, 47715_._138_._peg_._1600, 47715_._138_._peg_._493, 47715_._138_._peg_._1065